One subsystem of 291112.3 (emmamglass/ProbioticsAndWomensHealth), a genome-scale metabolic model of Photorhabdus asymbiotica: 4 reactions and 3 genes.
The model file names no subsystems; reactions are grouped by the subsystem or pathway that their identifiers have in BiGG, VMH, KEGG or MetaCyc, so a group may be only a fragment of its pathway.
Gene identifiers with a prefix, such as sod:Sant_P0311, appear to be sequence matches in KEGG and can belong to other species.

1. rxn04448, EC 4.2.1.144
   AminoDHS -> AHBA + H2O + H+  (cytosol)
   Genes: sod:Sant_P0311

2. 1-deoxy-1-imino-D-erythrose 4-phosphate synthase, EC 2.2.1.1
   Aminofructose 6-phosphate + ribose-5-phosphate <-> Iminoerythrose 4-phosphate + Sedoheptulose7-phosphate  (cytosol)
   Genes: pay:PAU_00868

3. carbamoyl-phosphate:ansamitocinoside-P-3 carbamoyltransferase, EC 2.1.3.-
   AGP-3 + Carbamoylphosphate <-> 4''-O-Carbamoyl ansamitocinoside P-3 + Phosphate  (cytosol)
   Genes: scb:SCAB_84021

4. carbamoyl-phosphate:20-O-methyl-19-chloroproansamitocin carbamoyltransferase, EC 2.1.3.-
   20-O-methyl-19-chloroproansamitocin + Carbamoylphosphate <-> N-desmethyl-4,5-desepoxy-maytansinol + Phosphate  (cytosol)
   Genes: scb:SCAB_84021

Subsystem: Biosynthesis of ansamycins